# Cardiolipin Biosynthesis CL(i-14:0/16:0/i-19:0/21:0) (SMP0687587)

Organism: Rattus norvegicus
Category: Metabolite Pathway / Metabolic
Propagated by homology from SMP0235850

## Summary
Cardiolipin (CL) is an important component of the inner mitochondrial membrane where it constitutes about 20% of the total lipid composition. It is essential for the optimal function of numerous enzymes that are involved in mitochondrial energy metabolism (Wikipedia). Cardiolipin biosynthesis occurs mainly in the mitochondria, but there also exists an alternative synthesis route for CDP-diacylglycerol that takes place in the endoplasmic reticulum. This second route may supplement this pathway. All membrane-localized enzymes are coloured dark green in the image. First, dihydroxyacetone phosphate (or glycerone phosphate) from glycolysis is used by the cytosolic enzyme glycerol-3-phosphate dehydrogenase [NAD(+)] to synthesize sn-glycerol 3-phosphate. Second, the mitochondrial outer membrane enzyme glycerol-3-phosphate acyltransferase esterifies an acyl-group to the sn-1 position of sn-glycerol 3-phosphate to form 1-acyl-sn-glycerol 3-phosphate (lysophosphatidic acid or LPA). Third, the enzyme 1-acyl-sn-glycerol-3-phosphate acyltransferase converts LPA into phosphatidic acid (PA or 1,2-diacyl-sn-glycerol 3-phosphate) by esterifying an acyl-group to the sn-2 position of the glycerol backbone. PA is then transferred to the inner mitochondrial membrane to continue cardiolipin synthesis. Fourth, magnesium-dependent phosphatidate cytidylyltransferase catalyzes the conversion of PA into CDP-diacylglycerol. Fifth, CDP-diacylglycerol--glycerol-3-phosphate 3-phosphatidyltransferase synthesizes phosphatidylglycerophosphate (PGP). Sixth, phosphatidylglycerophosphatase and protein-tyrosine phosphatase dephosphorylates PGP to form phosphatidylglycerol (PG). Last, cardiolipin synthase catalyzes the synthesis of cardiolipin by transferring a phosphatidyl group from a second CDP-diacylglycerol to PG. It requires a divalent metal cation cofactor.

## References
PMID 15057822, PMID 22673903, PMID 15489334, PMID 15632090